Alanine, aspartate and glutamate metabolism - Canis lupus dingo (dingo)
KEGG pathway clud00250
Organism: Canis lupus dingo (dingo) (Eukaryotes > Animals > Mammals > Carnivora)
Projected from a reference pathway through KEGG orthologs, so not all of it need apply to this organism.
Class: Metabolism > Amino acid metabolism

GABA (gamma-Aminobutyrate) shunt (module M00027, complete in this genome):
Step 1: L-Glutamate => 4-Aminobutanoate. L-Glutamate <=> 4-Aminobutanoate + CO2 (R00261, EC 4.1.1.15). Catalysed by glutamate decarboxylase: GAD1 (112668078), GAD2 (112670299), 112643429.
Step 2: 4-Aminobutanoate <=> Succinate semialdehyde. 4-Aminobutanoate + 2-Oxoglutarate <=> Succinate semialdehyde + L-Glutamate (R01648, EC 2.6.1.19). Catalysed by 4-aminobutyrate aminotransferase / (S)-3-amino-2-methylpropionate transaminase: ABAT (112640398).
Step 3: Succinate semialdehyde => Succinate. Succinate semialdehyde + NAD+ + H2O <=> Succinate + NADH + H+ (R00713, EC 1.2.1.24). Catalysed by succinate-semialdehyde dehydrogenase: ALDH5A1 (112657209).

Further reactions:
L-Glutamate <=> Ammonia + 2-Oxoglutarate. L-Glutamate + NAD+ + H2O <=> 2-Oxoglutarate + Ammonia + NADH + H+ (R00243, EC 1.4.1.3). Catalysed by glutamate dehydrogenase (NAD(P)+): GLUD1 (112651273), 112652453.
L-Glutamate <=> Ammonia + 2-Oxoglutarate. L-Glutamate + NADP+ + H2O <=> 2-Oxoglutarate + Ammonia + NADPH + H+ (R00248, EC 1.4.1.3). Catalysed by glutamate dehydrogenase (NAD(P)+): GLUD1, 112652453.
L-Glutamate => L-Glutamine. ATP + L-Glutamate + Ammonia <=> ADP + Orthophosphate + L-Glutamine (R00253, EC 6.3.1.2). Catalysed by glutamine synthetase: GLUL (112648465), 112655053.
L-Glutamine => Ammonia + L-Glutamate. L-Glutamine + H2O <=> L-Glutamate + Ammonia (R00256, EC 3.5.1.2, 6.3.5.5). Catalysed by glutaminase: GLS (112656635), GLS2 (112678004); carbamoyl-phosphate synthase / aspartate carbamoyltransferase / dihydroorotase: CAD (112664634).
Ammonia => Carbamoyl phosphate. 2 ATP + Ammonia + CO2 + H2O <=> 2 ADP + Orthophosphate + Carbamoyl phosphate (R00149, EC 6.3.4.16). Catalysed by carbamoyl-phosphate synthase (ammonia): CPS1 (112656390).
L-Glutamine => Carbamoyl phosphate. 2 ATP + L-Glutamine + HCO3- + H2O <=> 2 ADP + Orthophosphate + L-Glutamate + Carbamoyl phosphate (R00575, EC 6.3.5.5). Catalysed by carbamoyl-phosphate synthase / aspartate carbamoyltransferase / dihydroorotase: CAD.
2-Oxoglutaramate => 2-Oxoglutarate. 2-Oxoglutaramate + H2O <=> 2-Oxoglutarate + Ammonia (R00269, EC 3.5.1.3). Catalysed by omega-amidase: NIT2 (112640403).
L-Glutamine => D-Glucosamine 6-phosphate. L-Glutamine + D-Fructose 6-phosphate <=> L-Glutamate + D-Glucosamine 6-phosphate (R00768, EC 2.6.1.16). Catalysed by glutamine---fructose-6-phosphate transaminase (isomerizing): GFPT2 (112659608), GFPT1 (112674056).
L-Glutamine => 5-Phosphoribosylamine. 5-Phosphoribosylamine + Diphosphate + L-Glutamate <=> L-Glutamine + 5-Phospho-alpha-D-ribose 1-diphosphate + H2O (R01072, EC 2.4.2.14). Catalysed by amidophosphoribosyltransferase: PPAT (112652358).
(S)-1-Pyrroline-5-carboxylate <=> L-Glutamate. (S)-1-Pyrroline-5-carboxylate + NAD+ + 2 H2O <=> L-Glutamate + NADH + H+ (R00707, EC 1.2.1.88). Catalysed by 1-pyrroline-5-carboxylate dehydrogenase: ALDH4A1 (112660002).
(S)-1-Pyrroline-5-carboxylate <=> L-Glutamate. (S)-1-Pyrroline-5-carboxylate + NADP+ + 2 H2O <=> L-Glutamate + NADPH + H+ (R00708, EC 1.2.1.88). Catalysed by 1-pyrroline-5-carboxylate dehydrogenase: ALDH4A1.
Citrate => beta-Citryl-L-glutamate. ATP + Citrate + L-Glutamate <=> ADP + Orthophosphate + beta-Citryl-L-glutamate (R10677, EC 6.3.1.17). Catalysed by beta-citrylglutamate/N-acetylaspartylglutamate synthase: RIMKLB (112675320).
L-Alanine <=> Pyruvate. L-Alanine + 2-Oxoglutarate <=> Pyruvate + L-Glutamate (R00258, EC 2.6.1.2). Catalysed by alanine transaminase: GPT (112662170), GPT2 (112642437).
L-Alanine => Pyruvate. L-Alanine + Glyoxylate <=> Pyruvate + Glycine (R00369, EC 2.6.1.44). Catalysed by alanine-glyoxylate transaminase / (R)-3-amino-2-methylpropionate-pyruvate transaminase: AGXT2 (112652638); alanine-glyoxylate transaminase / serine-glyoxylate transaminase / serine-pyruvate transaminase: AGXT (112670025).
2-Oxosuccinamate => Oxaloacetate. 2-Oxosuccinamate + H2O <=> Oxaloacetate + Ammonia (R00348, EC 3.5.1.3). Catalysed by omega-amidase: NIT2.
L-Aspartate <=> Oxaloacetate. L-Aspartate + 2-Oxoglutarate <=> Oxaloacetate + L-Glutamate (R00355, EC 2.6.1.1). Catalysed by aspartate aminotransferase, cytoplasmic: GOT1L1 (112647995), GOT1 (112672175); aspartate aminotransferase, mitochondrial: GOT2 (112659960).
L-Aspartate => Oxaloacetate. L-Aspartate + H2O + Oxygen <=> Oxaloacetate + Ammonia + Hydrogen peroxide (R00357, EC 1.4.3.2). Catalysed by L-amino-acid oxidase: IL4I1 (112645120), 112642246.
D-Aspartate => Oxaloacetate. D-Aspartate + H2O + Oxygen <=> Oxaloacetate + Ammonia + Hydrogen peroxide (R00359, EC 1.4.3.1). Catalysed by D-aspartate oxidase: DDO (112658489).
L-Asparagine => L-Aspartate. L-Asparagine + H2O <=> L-Aspartate + Ammonia (R00485, EC 3.5.1.1). Catalysed by L-asparaginase / beta-aspartyl-peptidase: ASRGL1 (112659518).
L-Aspartate => N-Acetyl-L-aspartate. Acetyl-CoA + L-Aspartate <=> CoA + N-Acetyl-L-aspartate (R00487, EC 2.3.1.17). Catalysed by aspartate N-acetyltransferase: ASPNAT (112653332).
N-Acetyl-L-aspartate => L-Aspartate. N-Acetyl-L-aspartate + H2O <=> Acetate + L-Aspartate (R00488, EC 3.5.1.15). Catalysed by aspartoacylase: ASPA (112677533).
L-Aspartate <=> L-Asparagine. ATP + L-Aspartate + L-Glutamine + H2O <=> AMP + Diphosphate + L-Asparagine + L-Glutamate (R00578, EC 6.3.5.4). Catalysed by asparagine synthase (glutamine-hydrolysing): ASNS (112674869).
L-Aspartate => N6-(1,2-Dicarboxyethyl)-AMP. GTP + IMP + L-Aspartate <=> GDP + Orthophosphate + N6-(1,2-Dicarboxyethyl)-AMP (R01135, EC 6.3.4.4). Catalysed by adenylosuccinate synthase: ADSS1 (112658032), ADSS2 (112648757).
N6-(1,2-Dicarboxyethyl)-AMP => Fumarate. N6-(1,2-Dicarboxyethyl)-AMP <=> Fumarate + AMP (R01083, EC 4.3.2.2). Catalysed by adenylosuccinate lyase: ADSL (112667437).
L-Aspartate => N-Carbamoyl-L-aspartate. Carbamoyl phosphate + L-Aspartate <=> Orthophosphate + N-Carbamoyl-L-aspartate (R01397, EC 2.1.3.2). Catalysed by carbamoyl-phosphate synthase / aspartate carbamoyltransferase / dihydroorotase: CAD.
L-Aspartate => N-(L-Arginino)succinate. ATP + L-Citrulline + L-Aspartate <=> AMP + Diphosphate + N-(L-Arginino)succinate (R01954, EC 6.3.4.5). Catalysed by argininosuccinate synthase: ASS1 (112677335).
N-(L-Arginino)succinate => Fumarate. N-(L-Arginino)succinate <=> Fumarate + L-Arginine (R01086, EC 4.3.2.1). Catalysed by argininosuccinate lyase: ASL (112646085).
N-Acetyl-L-aspartate => N-Acetylaspartylglutamate. ATP + N-Acetyl-L-aspartate + L-Glutamate <=> ADP + Orthophosphate + N-Acetylaspartylglutamate (R10678, EC 6.3.2.41, 6.3.2.42). Catalysed by beta-citrylglutamate/N-acetylaspartylglutamate synthase: RIMKLB; N-acetylaspartylglutamate/N-acetylaspartylglutamylglutamate synthase: RIMKLA (112642267).
N-Acetylaspartylglutamate => N-Acetyl-L-aspartate. N-Acetylaspartylglutamate + H2O <=> N-Acetyl-L-aspartate + L-Glutamate (R10687, EC 3.4.17.21). Catalysed by glutamate carboxypeptidase II (folate hydrolase 1): FOLH1B (112642038).
N-Acetylaspartylglutamate => N-Acetylaspartylglutamylglutamate. ATP + N-Acetylaspartylglutamate + L-Glutamate <=> ADP + Orthophosphate + N-Acetylaspartylglutamylglutamate (R10693, EC 6.3.2.42). Catalysed by N-acetylaspartylglutamate/N-acetylaspartylglutamylglutamate synthase: RIMKLA.
N-Acetylaspartylglutamylglutamate => N-Acetylaspartylglutamate. N-Acetylaspartylglutamylglutamate + H2O <=> N-Acetylaspartylglutamate + L-Glutamate (R10688, EC 3.4.17.21). Catalysed by glutamate carboxypeptidase II (folate hydrolase 1): FOLH1B.

Compounds on the reference map, across all species:
Ammonia; Pyruvate; L-Glutamate; 2-Oxoglutarate; Oxaloacetate; L-Alanine; Succinate; L-Aspartate; L-Glutamine; Fumarate; L-Asparagine; Citrate; Carbamoyl phosphate; Succinate semialdehyde; 4-Aminobutanoate; D-Glucosamine 6-phosphate; D-Aspartate; N-Carbamoyl-L-aspartate; 2-Oxoglutaramate; N-Acetyl-L-aspartate; 2-Oxosuccinamate; 5-Phosphoribosylamine; N-(L-Arginino)succinate; N6-(1,2-Dicarboxyethyl)-AMP; (S)-1-Pyrroline-5-carboxylate; N-Acetylaspartylglutamate; beta-Citryl-L-glutamate; N-Acetylaspartylglutamylglutamate

Modules complete in this genome:
GABA (gamma-Aminobutyrate) shunt (M00027)

Related pathways:
Glycolysis / Gluconeogenesis; Citrate cycle (TCA cycle); Arginine biosynthesis; Purine metabolism; Pyrimidine metabolism; Glycine, serine and threonine metabolism; Arginine and proline metabolism; Histidine metabolism; beta-Alanine metabolism; D-Amino acid metabolism; Glutathione metabolism; Amino sugar and nucleotide sugar metabolism; Pyruvate metabolism; Glyoxylate and dicarboxylate metabolism; Butanoate metabolism; Nicotinate and nicotinamide metabolism; Pantothenate and CoA biosynthesis; Porphyrin metabolism; Nitrogen metabolism
